Fructose and mannose metabolism in an organism or community that the file does not name
Subsystem of HOT1A3_Majority_nogap_model_SEED_model (wosnat/HOT1A3-model), a genome-scale metabolic model of an organism or community that the file does not name. It holds 8 reactions and 12 genes.
The model file names no subsystems; reactions are grouped by the subsystem or pathway that their identifiers have in BiGG, VMH, KEGG or MetaCyc, so a group may be only a fragment of its pathway.

1. L-Fuculose-1-phosphate lactaldehyde-lyase, EC 4.1.2.17
   L-Fuculose1-phosphate ⇌ Glycerone-phosphate + L-Lactaldehyde  (cytosol_0)
   Genes: ACZ81_RS12315

2. GDP-L-fucose:NADP+ 4-oxidoreductase (3,5-epimerizing), EC 1.1.1.271
   NADP + GDP-L-fucose ⇌ NADPH + H+ + GDP-4-dehydro-D-rhamnose  (cytosol_0)
   Genes: ACZ81_RS17085

3. alpha-D-mannosyl-3-phosphoglycerate phosphohydrolase, EC 3.1.3.70
   H2O + 2-(alpha-D-Mannosyl)-3-phosphoglycerate → Phosphate + H+ + alpha-Mannosylglycerate  (cytosol_0)
   Genes: ACZ81_RS10865

4. D-Mannitol:NAD+ 2-oxidoreductase, EC 1.1.1.11, 1.1.1.124, 1.1.1.138
   NAD + D-Mannitol ⇌ NADH + H+ + D-Fructose  (cytosol_0)
   Genes: ACZ81_RS08695

5. D-Mannose 6-phosphate 1,6-phosphomutase, EC 5.4.2.8
   D-mannose-6-phosphate ⇌ D-Mannose1-phosphate  (cytosol_0)
   Genes: ACZ81_RS09755 or ACZ81_RS17260

6. GTP:alpha-D-mannose-1-phosphate guanylyltransferase, EC 2.7.7.13
   GTP + D-Mannose1-phosphate → PPi + GDP-mannose  (cytosol_0)
   Genes: ACZ81_RS17255 or ACZ81_RS07965

7. GDP mannose 4 6 hydro lyase GDP 4 dehydro 6 deoxy D mannose forming, EC 4.2.1.47
   GDP-mannose → H2O + GDP-4-dehydro-D-rhamnose  (cytosol_0)
   Genes: ACZ81_RS17155

8. GDP mannose mannophosphohydrolase, EC 3.6.1.-, 3.6.1.21
   H2O + GDP-mannose ⇌ 2 H+ + GMP + D-Mannose1-phosphate  (cytosol_0)
   Genes: ACZ81_RS08155 or ACZ81_RS17680 or ACZ81_RS02805